Toluene degradation in Haloferax volcanii (strain ATCC 29605 / DSM 3757 / JCM 8879 / NBRC 14742 / NCIMB 2012 / VKM B-1768 / DS2)
Subsystem of Path2Models BMID000000140545, a genome-scale metabolic model of Haloferax volcanii (strain ATCC 29605 / DSM 3757 / JCM 8879 / NBRC 14742 / NCIMB 2012 / VKM B-1768 / DS2). It holds 4 reactions and 4 genes.
The model assigns no subsystems; reactions are grouped by the KEGG pathway of their KEGG reaction, so a group may be only a fragment of its pathway. Arrows are two-way because the pipeline did not curate directions.

reaction | equation | compartment | EC | gene rule | PMID
MNXR18702_i: chloromuconate cycloisomerase | Cl(-) + 2-chloro-5-methyl-dienelactone <=> 3,5-dichloro-2-methyl-muconate | intracellular | 5.5.1.7 | MetaCyc_GCOK_1465_MONOMER or MetaCyc_GCOK_2642_MONOMER | -
MNXR18697_i: chloromuconate chloromuconate | H(+) + 3,5-dichloro-2-methyl-muconate <=> 3,5-dichloro-2-methyl-muconolactone | intracellular | 5.5.1.7 | MetaCyc_GCOK_1465_MONOMER or MetaCyc_GCOK_2642_MONOMER | -
MNXR16220_i: R05599 | H2O + (E)-2-benzylidenesuccinyl-CoA(5-) <=> 2-carboxymethyl-3-hydroxyphenylpropionyl-CoA | intracellular | 4.2.1.- | MetaCyc_GCOK_3527_MONOMER or MetaCyc_GCOK_3547_MONOMER | -
MNXR59822_i: 4-Methylmuconolactone lyase (decyclizing) | H(+) + 3-methyl-cis,cis-muconate <=> 4-carboxylatomethyl-4-methylbut-2-en-1,4-olide(1-) | intracellular | 5.5.1.1, 5.5.1.7 | MetaCyc_GCOK_1465_MONOMER or MetaCyc_GCOK_2642_MONOMER | -

Genes: MetaCyc_GCOK_1465_MONOMER, MetaCyc_GCOK_2642_MONOMER, MetaCyc_GCOK_3527_MONOMER, MetaCyc_GCOK_3547_MONOMER